2702.154 (emmamglass/Gardnerella_Pangenome): Pantothenate and CoA biosynthesis
Organism: Gardnerella vaginalis
8 reactions and 7 genes.
The model file names no subsystems; reactions are grouped by the subsystem or pathway that their identifiers have in BiGG, VMH, KEGG or MetaCyc, so a group may be only a fragment of its pathway.
Gene identifiers with a prefix, such as gvh:HMPREF9231_0649, appear to be sequence matches in KEGG and can belong to other species.

1. ATP:pantothenate 4'-phosphotransferase, EC 2.7.1.33, 2.7.1.34
   Pantetheine + ATP <=> Phosphopantetheine + ADP + H+  (cytosol)
   Genes: gvh:HMPREF9231_0649

2. Pantetheine-Phosphate Adenylyltransferase, EC 2.7.7.3
   ATP + Phosphopantetheine => PPi + Dephospho-CoA  (cytosol)
   Genes: gvh:HMPREF9231_0402

3. Dephospho-Coa Kinase, EC 2.7.1.24
   Dephospho-CoA + ATP => ADP + CoA + H+  (cytosol)
   Genes: gvh:HMPREF9231_0594 or gva:HMPREF0424_0605

4. ATP:pantothenate 4'-phosphotransferase, EC 2.7.1.33
   PAN + ATP <=> 4-phosphopantothenate + ADP + H+  (cytosol)
   Genes: gvh:HMPREF9231_0649

5. ATP:pantothenate 4'-phosphotransferase, EC 2.7.1.33
   N-Pantothenoylcysteine + ATP <=> (R)-4'-Phosphopantothenoyl-L-cysteine + ADP + H+  (cytosol)
   Genes: gvh:HMPREF9231_0649

6. (R)-Pantoate:NADP+ 2-oxidoreductase, EC 1.1.1.169
   Pantoate + NADP <=> 2-Dehydropantoate + NADPH + H+  (cytosol)
   Genes: gvh:HMPREF9231_0081

7. CoA:apo-[acyl-carrier-protein] pantetheinephosphotransferase, EC 2.7.8.-, 2.7.8.7
   apo-ACP + CoA <=> Adenosine 3-5-bisphosphate + ACP  (cytosol)
   Genes: gvh:HMPREF9231_0309

8. Acetolactate Synthase, EC 2.2.1.6
   2 Pyruvate + H+ => ALCTT + CO2  (cytosol)
   Genes: gvh:HMPREF9231_0674

Genes: gvh:HMPREF9231_0594, gva:HMPREF0424_0605, gvh:HMPREF9231_0649, gvh:HMPREF9231_0081, gvh:HMPREF9231_0309, gvh:HMPREF9231_0674, gvh:HMPREF9231_0402